# Cationic antimicrobial peptide (CAMP) resistance - Staphylococcus aureus subsp. aureus SA40 (CA-MRSA)
KEGG pathway saus01503
Organism: Staphylococcus aureus subsp. aureus SA40 (CA-MRSA) (Prokaryotes > Bacteria > Bacilli > Staphylococcus)
Projected from a reference pathway through KEGG orthologs, so not all of it need apply to this organism.
Class: Human Diseases > Drug resistance: antimicrobial

[Interactions and regulation (reference wiring, genes placed by orthology)]
* Polymyxin B (INN) activates graS.
* graS activates graR.
* graR induces expression of dltA, dltB, dltC, dltD, mprF, vraF and vraG.
* dltD binds dltB.
* aur inhibits LL-37.
* vraG binds vraF.
* dltC binds D-Alanine.

[Genes]
* SA40_1501: putative N-acetylmuramoyl-L-alanine amidase [K01448; EC 3.5.1.28]
* htrA1 (SA40_1590): putative protease [K04771; EC 3.4.21.107]
* graS (SA40_0600): sensor histidine kinase GraS [K19077; EC 2.7.13.3]
* graR (SA40_0599): response regulator protein GraR [K19078]
* dltA (SA40_0799): D-alanine-D-alanyl carrier protein ligase [K03367; EC 6.1.1.13]
* dltB (SA40_0800): putative activated D-alanine transport protein [K03739]
* dltC (SA40_0801): D-alanyl carrier protein [K14188; EC 6.1.1.13]
* dltD (SA40_0802): putative lipoteichoic acid biosynthesis protein [K03740]
* mprF (SA40_1237): putative membrane protein [K14205; EC 2.3.2.3]
* vraF (SA40_0601): putative ABC transporter protein [K19079]
* vraG (SA40_0602): putative ABC transporter permease [K19080]
* aur (SA40_2393): zinc metalloproteinase aureolysin precursor [K01401; EC 3.4.24.29]

[Modules complete in this genome]
* Cationic antimicrobial peptide (CAMP) resistance, dltABCD operon (M00725)
* Cationic antimicrobial peptide (CAMP) resistance, lysyl-phosphatidylglycerol (L-PG) synthase MprF (M00726)
* Cationic antimicrobial peptide (CAMP) resistance, VraFG transporter (M00730)
